One subsystem of KBase model GCF_000317695.1, a genome-scale metabolic model of Anabaena cylindrica PCC 7122: 30 reactions and 32 genes.
The model file names no subsystems; reactions are grouped by the subsystem or pathway that their identifiers have in BiGG, VMH, KEGG or MetaCyc, so a group may be only a fragment of its pathway.

- ATP + H2CO3 + Holo-[carboxylase] <-> ADP + Phosphate + H+ + Carboxybiotin-carboxyl-carrier protein in the cytosol. biotin-carboxyl-carrier-protein:carbon-dioxide ligase (ADP-forming) (EC 6.3.4.14), encoded by ANACY_RS01330 and ANACY_RS01975.
- NADH + 2 H+ + (2E)-Dodecenoyl-[acp] -> NAD + Dodecanoyl-ACP in the cytosol. Dodecanoyl-[acyl-carrier protein]:malonyl-CoA C-acyltransferase(decarboxylating, oxoacyl- and enoyl-reducing) (EC 1.3.1.9, 2.3.1.86), encoded by ANACY_RS05670 and ANACY_RS12750.
- Dodecanoyl-ACP + Malonyl-acyl-carrierprotein- -> CO2 + 3-oxotetradecanoyl-acp + ACP in the cytosol. dodecanoyl-[acyl-carrier-protein]:malonyl-[acyl-carrier-protein] C-acyltransferase (decarboxylating) (EC 2.3.1.179, 2.3.1.180, 2.3.1.41), encoded by ANACY_RS26890 and ANACY_RS06445 and ANACY_RS12790 and ANACY_RS20620 and ANACY_RS06360 and ANACY_RS25535.
- NADP + HMA <-> NADPH + 3-oxotetradecanoyl-acp in the cytosol. (3R)-3-Hydroxytetradecanoyl-[acyl-carrier-protein]:NADP+ oxidoreductase (EC 1.1.1.100, 2.3.1.85, 2.3.1.86), encoded by ANACY_RS06315 and ANACY_RS23475 and ANACY_RS15595 and ANACY_RS06215 and ANACY_RS15075 and ANACY_RS01705 and ANACY_RS26770.
- CoA + H+ + hexadecanoyl-acp <-> Palmitoyl-CoA + ACP in the cytosol. [Acyl-carrier-protein] acetyltransferase, encoded by ANACY_RS15150 and ANACY_RS06430 and ANACY_RS25545 and ANACY_RS26860.
- H+ + Malonyl-CoA + ACP <-> CoA + Malonyl-acyl-carrierprotein- in the cytosol. Malonyl-CoA:[acyl-carrier-protein] S-malonyltransferase (EC 2.3.1.39, 2.3.1.85, 2.3.1.86), encoded by ANACY_RS15150 and ANACY_RS06430 and ANACY_RS25545 and ANACY_RS26860.
- Butyryl-ACP + Malonyl-acyl-carrierprotein- -> CO2 + 3-Oxohexanoyl-[acp] + ACP in the cytosol. butyryl-[acyl-carrier protein]:malonyl-[acyl-carrier-protein] C-acyltransferase (decarboxylating) (EC 2.3.1.179, 2.3.1.180, 2.3.1.41), encoded by ANACY_RS26890 and ANACY_RS06445 and ANACY_RS20620 and ANACY_RS12790 and ANACY_RS06360 and ANACY_RS25535.
- NADP + D-3-Hydroxyhexanoyl-[acp] <-> NADPH + 3-Oxohexanoyl-[acp] in the cytosol. (3R)-3-Hydroxyhexanoyl-[acyl-carrier-protein]:NADP+ oxidoreductase (EC 1.1.1.100, 2.3.1.85, 2.3.1.86), encoded by ANACY_RS06315 and ANACY_RS23475 and ANACY_RS15595 and ANACY_RS06215 and ANACY_RS15075 and ANACY_RS01705 and ANACY_RS26770.
- Acetyl-CoA + ACP <-> CoA + Acetyl-ACP in the cytosol. acetyl-CoA:[acyl-carrier-protein] S-acetyltransferase (EC 2.3.1.179, 2.3.1.180, 2.3.1.38), encoded by ANACY_RS26890 and ANACY_RS06445 and ANACY_RS20620 and ANACY_RS12790 and ANACY_RS06360 and ANACY_RS25535.
- Malonyl-acyl-carrierprotein- + Acetyl-ACP -> CO2 + Acetoacetyl-ACP + ACP in the cytosol. Acyl-[acyl-carrier-protein]:malonyl-[acyl-carrier-protein] C-acyltransferase (decarboxylating) (EC 2.3.1.179, 2.3.1.180, 2.3.1.41), encoded by ANACY_RS26890 and ANACY_RS06445 and ANACY_RS20620 and ANACY_RS12790 and ANACY_RS06360 and ANACY_RS25535.
- NADP + (R)-3-Hydroxybutanoyl-[acyl-carrier protein] <-> NADPH + Acetoacetyl-ACP in the cytosol. (3R)-3-Hydroxybutanoyl-[acyl-carrier protein]:NADP+ oxidoreductase (EC 1.1.1.100, 2.3.1.85, 2.3.1.86), encoded by ANACY_RS15595 and ANACY_RS23475 and ANACY_RS06315 and ANACY_RS06215 and ANACY_RS15075 and ANACY_RS01705 and ANACY_RS26770.
- H2O + 2 NADP + CO2 + Myristoyl-ACP + ACP -> 2 NADPH + 2 H+ + Dodecanoyl-ACP + Malonyl-acyl-carrierprotein- in the cytosol. fatty-acyl-ACP synthase (n-C14:0ACP), mitochondrial, no gene assigned.
- H+ + Hexanoyl-ACP + Malonyl-acyl-carrierprotein- -> CO2 + 3-oxooctanoyl-acp + ACP in the cytosol. hexanoyl-[acyl-carrier protein]:malonyl-[acyl-carrier-protein] C-acyltransferase (decarboxylating) (EC 2.3.1.179, 2.3.1.180, 2.3.1.41), encoded by ANACY_RS26890 and ANACY_RS06445 and ANACY_RS20620 and ANACY_RS12790 and ANACY_RS06360 and ANACY_RS25535.
- NADP + (R)-3-Hydroxyoctanoyl-[acyl-carrier protein] <-> NADPH + H+ + 3-oxooctanoyl-acp in the cytosol. (3R)-3-Hydroxyoctanoyl-[acyl-carrier-protein]:NADP+ oxidoreductase (EC 1.1.1.100, 2.3.1.85, 2.3.1.86), encoded by ANACY_RS15595 and ANACY_RS23475 and ANACY_RS06315 and ANACY_RS06215 and ANACY_RS15075 and ANACY_RS01705 and ANACY_RS26770.
- Decanoyl-ACP + Malonyl-acyl-carrierprotein- -> CO2 + 3-oxododecanoyl-acp + ACP in the cytosol. Decanoyl-[acyl-carrier protein]:malonyl-[acyl-carrier-protein] C-acyltransferase (decarboxylating) (EC 2.3.1.179, 2.3.1.180, 2.3.1.41), encoded by ANACY_RS26890 and ANACY_RS06445 and ANACY_RS20620 and ANACY_RS12790 and ANACY_RS06360 and ANACY_RS25535.
- NADP + D-3-Hydroxydodecanoyl-[acp] <-> NADPH + 3-oxododecanoyl-acp in the cytosol. (3R)-3-Hydroxydodecanoyl-[acyl-carrier-protein]:NADP+ oxidoreductase (EC 1.1.1.100, 2.3.1.85, 2.3.1.86), encoded by ANACY_RS06315 and ANACY_RS23475 and ANACY_RS15595 and ANACY_RS06215 and ANACY_RS15075 and ANACY_RS01705 and ANACY_RS26770.
- Myristoyl-ACP + Malonyl-acyl-carrierprotein- -> CO2 + 3-oxohexadecanoyl-acp + ACP in the cytosol. Tetradecanoyl-[acyl-carrier protein]:malonyl-[acyl-carrier-protein] C-acyltransferase (decarboxylating) (EC 2.3.1.179, 2.3.1.180, 2.3.1.41), encoded by ANACY_RS26890 and ANACY_RS06445 and ANACY_RS12790 and ANACY_RS20620 and ANACY_RS06360 and ANACY_RS25535.
- NADP + R-3-hydroxypalmitoyl-acyl-carrierprotein- <-> NADPH + 3-oxohexadecanoyl-acp in the cytosol. (3R)-3-Hydroxypalmitoyl-[acyl-carrier-protein]:NADP+ oxidoreductase (EC 1.1.1.100, 2.3.1.85, 2.3.1.86), encoded by ANACY_RS23475 and ANACY_RS15595 and ANACY_RS06315 and ANACY_RS06215 and ANACY_RS15075 and ANACY_RS01705 and ANACY_RS26770.
- Octanoyl-ACP + Malonyl-acyl-carrierprotein- -> CO2 + 3-oxodecanoyl-acp + ACP in the cytosol. Octanoyl-[acyl-carrier protein]:malonyl-[acyl-carrier-protein] C-acyltransferase (decarboxylating) (EC 2.3.1.179, 2.3.1.180, 2.3.1.41), encoded by ANACY_RS26890 and ANACY_RS06445 and ANACY_RS12790 and ANACY_RS20620 and ANACY_RS06360 and ANACY_RS25535.
- NADP + (R)-3-Hydroxydecanoyl-[acyl-carrier protein] <-> NADPH + H+ + 3-oxodecanoyl-acp in the cytosol. (3R)-3-Hydroxydecanoyl-[acyl-carrier-protein]:NADP+ oxidoreductase (EC 1.1.1.100, 2.3.1.85, 2.3.1.86), encoded by ANACY_RS23475 and ANACY_RS15595 and ANACY_RS06315 and ANACY_RS06215 and ANACY_RS15075 and ANACY_RS01705 and ANACY_RS26770.
- NADH + 2 H+ + (2E)-Decenoyl-[acp] -> NAD + Decanoyl-ACP in the cytosol. Decanoyl-[acyl-carrier protein]:malonyl-CoA C-acyltransferase(decarboxylating, oxoacyl- and enoyl-reducing) (EC 1.3.1.9, 2.3.1.86), encoded by ANACY_RS05670 and ANACY_RS12750.
- NADH + 2 H+ + But-2-enoyl-[acyl-carrier protein] -> NAD + Butyryl-ACP in the cytosol. Butyryl-[acyl-carrier protein]:malonyl-CoA C-acyltransferase(decarboxylating, oxoacyl- and enoyl-reducing) (EC 1.3.1.9, 2.3.1.86), encoded by ANACY_RS05670 and ANACY_RS12750.
- NADH + H+ + (2E)-Octadecenoyl-[acp] <-> NAD + Stearoyl-[acyl-carrier protein] in the cytosol. rxn07579 (EC 1.3.1.-, 1.3.1.9), encoded by ANACY_RS05670 and ANACY_RS12750.
- ATP + CoA + hexadecenoate -> PPi + AMP + Hexadecenoyl-CoA in the cytosol. fatty-acid--CoA ligase (hexadecenoate), peroxisomal, encoded by ANACY_RS26850 and ANACY_RS22320 and ANACY_RS26845 and ANACY_RS18380 and ANACY_RS15000 and ANACY_RS18375 and ANACY_RS03260 and ANACY_RS06410 and ANACY_RS26880 and ANACY_RS26895.
- NADH + H+ + (2E)-Octenoyl-[acp] -> NAD + Octanoyl-ACP in the cytosol. Octanoyl-[acyl-carrier protein]:malonyl-CoA C-acyltransferase(decarboxylating, oxoacyl- and enoyl-reducing) (EC 1.3.1.9, 2.3.1.86), encoded by ANACY_RS05670 and ANACY_RS12750.
- ATP + CoA + Palmitate -> PPi + AMP + H+ + Palmitoyl-CoA in the cytosol. Palmitate:CoA ligase (AMP-forming) (EC 6.2.1.3), encoded by ANACY_RS26850 and ANACY_RS22320 and ANACY_RS26845 and ANACY_RS18380 and ANACY_RS15000 and ANACY_RS06410 and ANACY_RS03260 and ANACY_RS18375 and ANACY_RS26880 and ANACY_RS26895.
- ATP + Acetyl-CoA + H2CO3 <-> ADP + Phosphate + H+ + Malonyl-CoA in the cytosol. Acetyl-CoA:carbon-dioxide ligase (ADP-forming) (EC 6.4.1.2), encoded by ANACY_RS09030.
- NADH + H+ + (2E)-Hexadecenoyl-[acp] -> NAD + hexadecanoyl-acp in the cytosol. Hexadecanoyl-[acyl-carrier protein]:malonyl-CoA C-acyltransferase(decarboxylating, oxoacyl- and enoyl-reducing) (EC 1.3.1.9, 2.3.1.86), encoded by ANACY_RS05670 and ANACY_RS12750.
- NADH + 2 H+ + (2E)-Tetradecenoyl-[acp] -> NAD + Myristoyl-ACP in the cytosol. Tetradecanoyl-[acyl-carrier protein]:malonyl-CoA C-acyltransferase(decarboxylating, oxoacyl- and enoyl-reducing) (EC 1.3.1.9, 2.3.1.86), encoded by ANACY_RS05670 and ANACY_RS12750.
- NADH + H+ + (2E)-Hexenoyl-[acp] -> NAD + Hexanoyl-ACP in the cytosol. Hexanoyl-[acyl-carrier protein]:malonyl-CoA C-acyltransferase(decarboxylating, oxoacyl- and enoyl-reducing) (EC 1.3.1.9, 2.3.1.86), encoded by ANACY_RS05670 and ANACY_RS12750.

Genes: ANACY_RS26890, ANACY_RS06445, ANACY_RS20620, ANACY_RS12790, ANACY_RS06360, ANACY_RS25535, ANACY_RS01330, ANACY_RS01975, ANACY_RS05670, ANACY_RS12750, ANACY_RS15150, ANACY_RS06430, ANACY_RS25545, ANACY_RS26860, ANACY_RS23475, ANACY_RS15595, ANACY_RS06315, ANACY_RS06215, ANACY_RS15075, ANACY_RS01705, ANACY_RS26770, ANACY_RS26850, ANACY_RS22320, ANACY_RS26845, ANACY_RS18380, ANACY_RS15000, ANACY_RS18375, ANACY_RS03260, ANACY_RS06410, ANACY_RS26880, ANACY_RS26895, ANACY_RS09030

Subsystem: Fatty acid biosynthesis